One subsystem of 680.0 (lanl/friendlyNets), a genome-scale metabolic model of Vibrio campbellii: 18 reactions and 20 genes.
The model file names no subsystems; reactions are grouped by the subsystem or pathway that their identifiers have in BiGG, VMH, KEGG or MetaCyc, so a group may be only a fragment of its pathway.

1. ATP:D-ribose 5-phosphotransferase, EC 2.7.1.15
   ATP + D-Ribose → ADP + H+ + ribose-5-phosphate  (cytosol)
   Genes: rbsK [WP_045370857.1]

2. D-ribose-5-phosphate aldose-ketose-isomerase, EC 5.3.1.6
   ribose-5-phosphate ⇌ D-Ribulose5-phosphate  (cytosol)
   Genes: rpiA [WP_005436473.1]

3. D-Ribulose-5-phosphate 3-epimerase, EC 5.1.3.1
   D-Ribulose5-phosphate ⇌ D-Xylulose5-phosphate  (cytosol)
   Genes: rpe [WP_005532698.1]

4. Sedoheptulose-7-phosphate:D-glyceraldehyde-3-phosphate glycolaldehyde transferase, EC 2.2.1.1
   Glyceraldehyde3-phosphate + Sedoheptulose7-phosphate ⇌ ribose-5-phosphate + D-Xylulose5-phosphate  (cytosol)
   Genes: WP_045371817.1 or WP_077262919.1

5. ATP:D-ribose-5-phosphate diphosphotransferase, EC 2.7.6.1
   ATP + ribose-5-phosphate ⇌ AMP + H+ + PRPP  (cytosol)
   Genes: C1N50_RS12710 [WP_005449254.1]

6. D-Ribose 1,5-phosphomutase, EC 5.4.2.2, 5.4.2.7
   Ribose 1-phosphate ⇌ ribose-5-phosphate  (cytosol)
   Genes: WP_077262223.1

7. ATP:2-dehydro-3-deoxy-D-gluconate 6-phosphotransferase, EC 2.7.1.178, 2.7.1.45
   2-keto-3-deoxygluconate + ATP → ADP + H+ + 2-Keto-3-deoxy-6-phosphogluconate  (cytosol)
   Genes: WP_045416193.1 or WP_077262892.1 or WP_077262626.1

8. 2-dehydro-3-deoxy-D-gluconate-6-phosphate D-glyceraldehyde-3-phosphate-lyase, EC 4.1.2.-, 4.1.2.14
   2-Keto-3-deoxy-6-phosphogluconate ⇌ Pyruvate + Glyceraldehyde3-phosphate  (cytosol)
   Genes: WP_005429157.1 or WP_077262893.1 or C1N50_RS16095 [WP_005430025.1] or WP_077262625.1

9. sedoheptulose-7-phosphate:D-glyceraldehyde-3-phosphate glyceronetransferase, EC 2.2.1.2
   Glyceraldehyde3-phosphate + Sedoheptulose7-phosphate ⇌ D-fructose-6-phosphate + D-Erythrose4-phosphate  (cytosol)
   Genes: tal [WP_005425862.1]

10. 2-deoxy-D-ribose-5-phosphate acetaldehyde-lyase (D-glyceraldehyde-3-phosphate-forming), EC 4.1.2.4
   deoxyribose-5-phosphate ⇌ Acetaldehyde + Glyceraldehyde3-phosphate  (cytosol)
   Genes: deoC [WP_005530303.1]

11. TRANSALDOL-RXN, EC 2.2.1.2
   Glyceraldehyde3-phosphate + Sedoheptulose7-phosphate → D-Erythrose4-phosphate + 6-O-phosphonato-beta-D-fructofuranose  (cytosol)

12. 6-Phospho-D-glucono-1,5-lactone lactonohydrolase, EC 3.1.1.31
   6-phospho-D-glucono-1-5-lactone + H2O → H+ + 6-Phospho-D-gluconate  (cytosol)
   Genes: pgl [WP_005426562.1]

13. 6-Phospho-D-gluconate hydro-lyase(2-dehydro-3-deoxy-6-phospho-D-gluconate-forming), EC 4.2.1.12
   6-Phospho-D-gluconate → H2O + 2-Keto-3-deoxy-6-phosphogluconate  (cytosol)
   Genes: WP_077262033.1

14. 6-Phospho-D-gluconate:NADP+ 2-oxidoreductase (decarboxylating), EC 1.1.1.351, 1.1.1.44
   NADP + 6-Phospho-D-gluconate → NADPH + CO2 + D-Ribulose5-phosphate  (cytosol)
   Genes: gnd [WP_005531010.1]

15. 6-Phospho-D-gluconate hydro-lyase(2-dehydro-3-deoxy-6-phospho-D-gluconate-forming), EC 4.2.1.12
   6-Phospho-D-gluconate → 2-Dehydro-3-deoxy-D-galactonate 6-phosphate + H2O  (cytosol)
   Genes: WP_077262033.1

16. 2-Deoxy-D-ribose 1-phosphate 1,5-phosphomutase, EC 5.4.2.7
   deoxyribose-1-phosphate ⇌ deoxyribose-5-phosphate  (cytosol)
   Genes: WP_077262223.1

17. Deoxyribokinase, EC 2.7.1.15
   ADP + H+ + deoxyribose-5-phosphate ⇌ Thyminose + ATP  (cytosol)
   Genes: rbsK [WP_045370857.1]

18. ATP:D-Gluconate 6-phosphotransferase, EC 2.7.1.12
   GLCN + ATP → ADP + H+ + 6-Phospho-D-gluconate  (cytosol)
   Genes: WP_045413949.1

Genes: WP_005429157.1, WP_077262893.1, C1N50_RS16095, WP_077262625.1, rpiA, rbsK, WP_077262033.1, WP_045416193.1, WP_077262892.1, WP_077262626.1, rpe, pgl, tal, WP_077262223.1, deoC, C1N50_RS12710, gnd, WP_045371817.1, WP_077262919.1, WP_045413949.1

Subsystem: Pentose phosphate pathway